Nucleotide metabolism in Homo sapiens
Subsystem of blankName (saracardoso/Metabolic_Models), a genome-scale metabolic model of Homo sapiens. It holds 118 reactions and 159 genes.

reaction | equation | compartment | EC | gene rule | PMID
MAR03965 | dUDP + H2O => dUMP + H+ + Pi | cytosol | 3.6.1.23 | DUT | -
MAR03968 | ADP + dUDP <=> ATP + dUMP | cytosol | 2.7.4.9 | DTYMK | -
MAR03966 | ATP + H2O => AMP + H+ + PPi | mitochondria | 3.6.1.19 | ITPA | -
MAR03967 | CDP + GDP <=> CMP + GTP | cytosol | 2.7.4.14 | CMPK1 | -
MAR03999 | ADP + H2O => AMP + H+ + Pi | extracellular | 3.6.1.5 | ENTPD1 or ENTPD3 or ENTPD8 | 11278936 Closed in the default model.
MAR04024 | ADP + CDP <=> ATP + CMP | cytosol | 2.7.4.14, 2.7.4.25 | CMPK1 | 10462544, 11912132, 132087, 7581800, 8867780
MAR04026 | ADP + CDP <=> ATP + CMP | mitochondria | 2.7.4.14 | CMPK2 | 10462544, 11912132, 132087, 7581800, 8867780
MAR04054 | ATP + thymidine => ADP + dTMP + H+ | cytosol | 2.7.1.21 | TK1 | 1063125, 14519855, 3457791 Closed in the default model.
MAR04061 | H2O + UTP => H+ + Pi + UDP | extracellular | 3.6.1.39, 3.6.1.5 | ENTPD1 or ENTPD3 or ENTPD8 | 15652174, 16752921, 17095758
MAR04083 | adenosine + ATP => ADP + AMP + H+ | mitochondria | - | ADK or DCK | -
MAR04136 | GTP + H2O => GDP + H+ + Pi | extracellular | 3.6.5.1, 3.6.5.2, 3.6.5.3, 3.6.5.4, 3.6.5.5, 3.6.5.6 | ENTPD2 or DNM2 or DNM1L or EEF1A2 or DNM1 or ENTPD1 or EFL1 or EEF1A1 or GFM2 or EEF2 or ENTPD3 or GFM1 or CANT1 or TUFM or ENTPD5 or ENTPD8 or ENTPD4 or ENTPD6 or DNM3 | 15652174, 16752921, 17095758
MAR04180 | ATP + cytidine => ADP + CMP + H+ | cytosol | 2.7.1.48 | UCK1 or UCK2 or UCKL1 | 132087, 64250
MAR04185 | ATP + H+ + sulfate => adenylyl sulfate + PPi | cytosol | 2.7.7.4 | PAPSS1 or PAPSS2 | 10679223 Closed in the default model.
MAR04186 | adenylyl sulfate + ATP => ADP + H+ + PAPS | cytosol | 2.7.1.25 | PAPSS1 or PAPSS2 | 10679223, 11931637
MAR04342 | H2O + IDP => H+ + IMP + Pi | extracellular | 3.6.1.5, 3.6.1.6 | ENTPD2 or ENTPD1 or ENTPD3 or CANT1 or ENTPD5 or ENTPD8 or ENTPD4 or ENTPD6 | 15652174, 16752921, 17095758 Closed in the default model.
MAR04344 | 5,6-Dihydrouracil + NAD+ <=> H+ + NADH + uracil | cytosol | 1.3.1.1 | - | 1260500
MAR04680 | 2-deoxy-D-ribose-1-phosphate + uracil <=> deoxyuridine + Pi | cytosol | 2.4.2.3 | UPP2 or UPP1 | 14038100, 14156740, 6198074, 7838140
MAR04641 | ATP + deoxyuridine => ADP + dUMP + H+ | cytosol | 2.7.1.21 | TK1 | 1063125, 16630572, 3457791 Closed in the default model.
MAR04483 | ATP + thymidine => ADP + dTMP + H+ | mitochondria | 2.7.1.21 | TK2 | 1063125, 14519855, 3457791
MAR04516 | dCDP + H2O => dCMP + H+ + Pi | cytosol | 3.6.1.12 | DCTPP1 | 6121703
MAR04507 | dCMP + H2O => dUMP + NH3 | cytosol | 3.5.4.12 | DCTD | 8448179
MAR08450 | dCDP + dGDP <=> dCMP + dGTP | cytosol | 2.7.4.14 | CMPK1 | -
MAR08452 | 2 dCDP <=> dCMP + dCTP | cytosol | 2.7.4.14 | CMPK1 | -
MAR08454 | dADP + dCDP <=> dATP + dCMP | cytosol | 2.7.4.14 | CMPK1 | -
MAR07160 | 0.3 dATP + 0.2 dCTP + 0.2 dGTP + 0.3 dTTP => DNA + PPi | cytosol | 2.7.7.7 | (POLE4 and POLE3) or (POLD1 and POLD3 and POLD2 and POLD4) or (POLA2 and POLA1) or (POLA2 and POLD1 and POLD3 and POLE2 and POLA1 and POLD2 and POLE4 and POLE3 and POLD4 and POLE) or REV3L or POLQ or POLB or POLI or RFC5 or TENT4A or POLK or POLM or POLN or MYBBP1A or POLG or POLL or POLH or POLG2 | -
MAR07163 | DNA + H2O => 0.3 dAMP + 0.2 dCMP + 0.2 dGMP + 0.3 dTMP + H+ | cytosol | 3.1.11.2 | (RAD1 and RAD9A) or ATRIP or TREX2 or TREX1 | -
MAR08456 | dCDP + UDP <=> dCMP + UTP | cytosol | 2.7.4.14 | CMPK1 | -
MAR08463 | CDP + dCDP <=> CTP + dCMP | cytosol | 2.7.4.14 | CMPK1 | -
MAR07161 | 0.18 ATP + 0.3 CTP + 0.34 GTP + 0.18 UTP => PPi + RNA | cytosol | 2.7.7.6, 2.7.7.19, 2.7.7.52 | (POLR3G or POLR3GL) and (PAPOLA or PAPOLG or TENT2 or PAPOLB) and (TUT7 or TUT4 or TUT1) and POLR2J and POLR3B and POLR2B and POLR3E and POLR1H and POLR1A and POLR2E and POLRMT and POLR2F and POLR3H and POLR2C and POLR2I and MTPAP and POLR1B and POLR3F and POLR1E and POLR2D and POLR2K and POLR3A and POLR3K and POLR2H and POLR2G and POLR3D and POLR1C and POLR2L and POLR2A and POLR3C and POLR1D | - Closed in the default model.
MAR07164 | H2O + RNA => 0.18 AMP + 0.3 CMP + 0.34 GMP + H+ + 0.18 UMP | cytosol | 3.1.11.2 | (RAD1 and RAD9A) or ATRIP or TREX2 or TREX1 | -
MAR07863 | CDP + UDP <=> CTP + UMP | cytosol | 2.7.4.14 | CMPK1 | -
MAR08465 | 2 CDP <=> CMP + CTP | cytosol | 2.7.4.14 | CMPK1 | -
MAR07865 | 2 UDP <=> UMP + UTP | cytosol | 2.7.4.14 | CMPK1 | -
MAR07867 | GDP + UDP <=> GTP + UMP | cytosol | 2.7.4.14 | CMPK1 | -
MAR07869 | dADP + UDP <=> dATP + UMP | cytosol | 2.7.4.14 | CMPK1 | -
MAR08469 | CDP + dADP <=> CMP + dATP | cytosol | 2.7.4.14 | CMPK1 | -
MAR07871 | dCDP + UDP <=> dCTP + UMP | cytosol | 2.7.4.14 | CMPK1 | -
MAR08471 | CDP + dCDP <=> CMP + dCTP | cytosol | 2.7.4.14 | CMPK1 | -
MAR07873 | dGDP + UDP <=> dGTP + UMP | cytosol | 2.7.4.14 | CMPK1 | -
MAR08448 | CDP + dGDP <=> CMP + dGTP | cytosol | 2.7.4.14 | CMPK1 | -
MAR08467 | CDP + UDP <=> CMP + UTP | cytosol | 2.7.4.14 | CMPK1 | -
MAR04601 | ATP + deoxyguanosine => ADP + dGMP + H+ | mitochondria | 2.7.1.113 | DGUOK | 15748706
MAR08481 | dADP + dGDP <=> dATP + dGMP | mitochondria | - | - | -
MAR04633 | ATP + deoxyadenosine => ADP + dAMP + H+ | cytosol | 2.7.1.76 | ADA | 11812127, 202960
MAR04806 | 10-formyl-THF + GAR => H+ + N-formyl-GAR + THF | cytosol | 2.1.2.2 | GART | 11381136, 4084560, 9265631
MAR05394 | guanosine + H2O => NH3 + xanthosine | cytosol | 3.5.4.15 | - | 10348987, 14725335 Closed in the default model.
MAR07162 | 0.18 ADP + 0.3 CDP + 0.34 GDP + 0.18 UDP => Pi + RNA | cytosol | 2.7.7.8 | (POLR3G or POLR3GL) and (PAPOLA or PAPOLG or TENT2 or PAPOLB) and (TUT7 or TUT4 or TUT1) and POLR2J and POLR3B and POLR2B and POLR3E and POLR1H and POLR1A and POLR2E and POLRMT and POLR2F and POLR3H and POLR2C and POLR2I and MTPAP and POLR1B and POLR3F and POLR1E and POLR2D and POLR2K and POLR3A and POLR3K and POLR2H and POLR2G and POLR3D and POLR1C and POLR2L and POLR2A and POLR3C and POLR1D | -
MAR07713 | AMP + H2O => adenosine + Pi | lysosome | 3.1.3.5 | NT5C2 or NT5C1A or NT5C3A or NT5C or NT5E or NT5C3B or NT5C1B or NT5M or NT5C1B-RDH14 | -
MAR07716 | H2O + UMP => Pi + uridine | lysosome | 3.1.3.5 | NT5C2 or NT5C1A or NT5C3A or NT5C or NT5E or NT5C3B or NT5C1B or NT5M or NT5C1B-RDH14 | -
MAR07721 | CMP + H2O => cytidine + Pi | lysosome | 3.1.3.5 | NT5C2 or NT5C1A or NT5C3A or NT5C or NT5E or NT5C3B or NT5C1B or NT5M or NT5C1B-RDH14 | -
MAR07725 | dTMP + H2O => Pi + thymidine | lysosome | 3.1.3.- | NT5C2 or NT5C1A or NT5C3A or NT5C or NT5E or NT5C3B or NT5C1B or NT5M or NT5C1B-RDH14 | -
MAR07728 | GMP + H2O => guanosine + Pi | lysosome | 3.1.3.5 | NT5C2 or NT5C1A or NT5C3A or NT5C or NT5E or NT5C3B or NT5C1B or NT5M or NT5C1B-RDH14 | -
MAR07800 | ADP + GDP => AMP + GTP | cytosol | 2.7.4.3 | AK5 | - Closed in the default model.
MAR07801 | ADP + GDP <=> AMP + GTP | mitochondria | 2.7.4.10 | AK3 | -
MAR07802 | 2 dADP => dAMP + dATP | cytosol | 2.7.4.3 | AK5 | - Closed in the default model.
MAR07866 | 2 UDP <=> UMP + UTP | nucleus | 2.7.4.14 | CMPK1 | -
MAR07864 | CDP + UDP <=> CTP + UMP | nucleus | 2.7.4.14 | CMPK1 | -
MAR07885 | ADP + CTP => ATP + CDP | nucleus | 2.7.4.6 | NME1-NME2 or NME1 or NME2 | - Closed in the default model.
MAR08449 | CDP + dGDP <=> CMP + dGTP | nucleus | 2.7.4.14 | CMPK1 | -
MAR07874 | dGDP + UDP <=> dGTP + UMP | nucleus | 2.7.4.14 | CMPK1 | -
MAR07888 | ADP + dGTP => ATP + dGDP | nucleus | 2.7.4.6 | NME1-NME2 or NME1 or NME2 | - Closed in the default model.
MAR08451 | dCDP + dGDP <=> dCMP + dGTP | nucleus | 2.7.4.14 | CMPK1 | -
MAR08453 | 2 dCDP <=> dCMP + dCTP | nucleus | 2.7.4.14 | CMPK1 | -
MAR08455 | dADP + dCDP <=> dATP + dCMP | nucleus | 2.7.4.14 | CMPK1 | -
MAR07870 | dADP + UDP <=> dATP + UMP | nucleus | 2.7.4.14 | CMPK1 | -
MAR07892 | ADP + dATP => ATP + dADP | nucleus | 2.7.4.6 | NME1-NME2 or NME1 or NME2 | - Closed in the default model.
MAR08470 | CDP + dADP <=> CMP + dATP | nucleus | 2.7.4.14 | CMPK1 | -
MAR07868 | GDP + UDP <=> GTP + UMP | nucleus | 2.7.4.14 | CMPK1 | -
MAR07872 | dCDP + UDP <=> dCTP + UMP | nucleus | 2.7.4.14 | CMPK1 | -
MAR07891 | ADP + dCTP => ATP + dCDP | nucleus | 2.7.4.6 | NME1-NME2 or NME1 or NME2 | - Closed in the default model.
MAR08457 | dCDP + UDP <=> dCMP + UTP | nucleus | 2.7.4.14 | CMPK1 | -
MAR08459 | ADP + dCDP <=> ATP + dCMP | nucleus | 2.7.4.14 | CMPK1 | -
MAR08460 | CDP + dCDP <=> CTP + dCMP | nucleus | 2.7.4.14 | CMPK1 | -
MAR08466 | 2 CDP <=> CMP + CTP | nucleus | 2.7.4.14 | CMPK1 | -
MAR08462 | dCDP + GDP <=> dCMP + GTP | nucleus | 2.7.4.14 | CMPK1 | -
MAR08478 | ADP + dCMP + H+ <=> ATP + deoxycytidine | nucleus | 2.7.1.74 | DCK | -
MAR08479 | dCMP + H+ + UDP <=> deoxycytidine + UTP | nucleus | 2.7.1.74 | DCK | -
MAR08480 | deoxycytidine + H2O => deoxyuridine + NH3 | nucleus | 3.5.4.5 | AICDA | - Closed in the default model.
MAR07884 | ADP + UTP => ATP + UDP | nucleus | 2.7.4.6 | NME1-NME2 or NME1 or NME2 | - Closed in the default model.
MAR08468 | CDP + UDP <=> CMP + UTP | nucleus | 2.7.4.14 | CMPK1 | -
MAR08472 | CDP + dCDP <=> CMP + dCTP | nucleus | 2.7.4.14 | CMPK1 | -
MAR07876 | ADP + UDP <=> ATP + UMP | nucleus | 2.7.4.14 | CMPK1 | -
MAR08458 | ADP + CDP <=> ATP + CMP | nucleus | 2.7.4.14 | CMPK1 | -
MAR08464 | CDP + GDP <=> CMP + GTP | nucleus | 2.7.4.14 | CMPK1 | -
MAR07875 | ADP + UDP <=> ATP + UMP | mitochondria | 2.7.4.14 | CMPK2 | -
MAR07717 | H2O + UMP => Pi + uridine | mitochondria | - | NT5C2 or NT5C1A or NT5C3A or NT5C or NT5E or NT5C3B or NT5C1B or NT5M or NT5C1B-RDH14 | -
MAR07878 | ADP + dITP => ATP + dIDP | cytosol | 2.7.4.6 | NME1-NME2 or NME3 or NME4 or NME5 or NME7 or NME6 or NME1 or NME2 | - Closed in the default model.
MAR07879 | dITP + H2O => dIMP + H+ + PPi | cytosol | 3.6.1.19 | ITPA | -
MAR07880 | dIMP + H2O => deoxyinosine + Pi | cytosol | 3.1.3.- | NT5C | -
MAR07881 | ADP + dITP => ATP + dIDP | nucleus | 2.7.4.6 | NME1-NME2 or NME1 or NME2 | - Closed in the default model.
MAR07882 | ADP + GTP => ATP + GDP | nucleus | 2.7.4.6 | NME1-NME2 or NME1 or NME2 | - Closed in the default model.
MAR07883 | ADP + UTP <=> ATP + UDP | mitochondria | 2.7.4.6 | NME1-NME2 or NME3 or NME4 or NME5 or NME7 or AK9 or NME6 or NME1 or NME2 | -
MAR07886 | ADP + dTTP => ATP + dTDP | mitochondria | 2.7.4.6 | NME1-NME2 or NME3 or NME4 or NME5 or NME7 or AK9 or NME6 or NME1 or NME2 | - Closed in the default model.
MAR07887 | ADP + dTTP => ATP + dTDP | nucleus | 2.7.4.6 | NME1-NME2 or NME1 or NME2 | - Closed in the default model.
MAR07889 | ADP + dUTP => ATP + dUDP | nucleus | 2.7.4.6 | NME1-NME2 or NME1 or NME2 | - Closed in the default model.
MAR07890 | ADP + dCTP => ATP + dCDP | mitochondria | 2.7.4.6 | NME1-NME2 or NME3 or NME4 or NME5 or NME7 or AK9 or NME6 or NME1 or NME2 | - Closed in the default model.
MAR07893 | ADP + ITP => ATP + IDP | nucleus | 2.7.4.6 | NME1-NME2 or NME1 or NME2 | - Closed in the default model.
MAR08083 | cGMP + H2O => GMP + H+ | nucleus | 3.1.4.35 | PDE4A or PDE8A or PDE6C or PDE4C or PDE10A or PDE8B or PDE4D or PDE1A or PDE1B or PDE11A or PDE6A or PDE6B or IL18BP or PDE5A or PDE6H or PDE3B or PDE1C or PDE6D or PDE9A or PDE7B or PDE3A or PDE4B or PDE6G or PDE2A or PDE7A | - Closed in the default model.
MAR08085 | cGMP + H2O => GMP + H+ | Golgi apparatus | 3.1.4.17 | PDE4A or PDE8A or PDE6C or PDE4C or PDE10A or PDE8B or PDE4D or PDE1A or PDE1B or PDE11A or PDE6A or PDE6B or IL18BP or PDE5A or PDE6H or PDE3B or PDE1C or PDE6D or PDE9A or PDE7B or PDE3A or PDE4B or PDE6G or PDE2A or PDE7A | - Closed in the default model.
MAR08087 | cAMP + H2O => AMP + H+ | Golgi apparatus | 3.1.4.17 | PDE4A or PDE8A or PDE6C or PDE4C or PDE10A or PDE8B or PDE4D or PDE1A or PDE1B or PDE11A or PDE6A or PDE6B or IL18BP or PDE5A or PDE6H or PDE3B or PDE1C or PDE6D or PDE9A or PDE7B or PDE3A or PDE4B or PDE6G or PDE2A or PDE7A | - Closed in the default model.
MAR08443 | ADP-glucose + H2O => AMP + glucose-1-phosphate + 2 H+ | cytosol | 3.6.1.13 | NUDT5 or ADPRM or NUDT9 | -
MAR08444 | ADP-mannose + H2O => AMP + 2 H+ + mannose-1-phosphate | cytosol | 3.6.1.13 | NUDT5 or ADPRM or NUDT9 | -
MAR08445 | ATP + cytidine => ADP + CMP + H+ | mitochondria | - | UCK1 or UCK2 or UCKL1 | -
MAR08446 | cytidine + H2O => NH3 + uridine | nucleus | 3.5.4.5 | AICDA | - Closed in the default model.
MAR08461 | dCDP + GDP => dCMP + GTP | cytosol | 2.7.4.3 | AK5 | - Closed in the default model.
MAR08473 | deoxyadenosine + H2O => deoxyinosine + NH3 | extracellular | 3.5.4.4 | ADA | -
MAR08474 | ATP + 2 H2O => AMP + 2 H+ + 2 Pi | extracellular | 3.6.1.5, 3.6.1.6, 3.6.1.42 | ENTPD2 or ENTPD1 or ENTPD3 or CANT1 or ENTPD5 or ENTPD8 or ENTPD4 or ENTPD6 | - Closed in the default model.
MAR08477 | ADP + dCMP + H+ <=> ATP + deoxycytidine | mitochondria | - | DCK | -
MAR08482 | H+ + NADPH + oxidized thioredoxin => NADP+ + thioredoxin | mitochondria | 1.8.1.9 | TXNRD2 or TXNRD3 or TXNRD1 | - Closed in the default model.
MAR08483 | dUTP + H2O => dUMP + H+ + PPi | nucleus | 3.6.1.23 | DUT | -
MAR08485 | H2O + UDP => H+ + Pi + UMP | Golgi apparatus | 3.6.1.6 | CANT1 or ENTPD4 or ENTPD6 | -
MAR08486 | adenosine + Pi <=> adenine + ribose-1-phosphate | cytosol | 2.4.2.1 | PNP | -
MAR08487 | H2O + UMP => Pi + uridine | extracellular | 3.1.3.5 | NT5C3A or NT5E | - Closed in the default model.
MAR08488 | H2O + XTP => H+ + PPi + xanthosine-5-phosphate | cytosol | 3.6.1.19 | ITPA | -
MAR08489 | H2O + ITP => H+ + IMP + PPi | cytosol | 3.6.1.19 | ITPA | -
MAR04640 | ATP + dUMP => ADP + dUDP | mitochondria | 2.7.4.4, 2.7.4.9 | DTYMK | 13363863, 13363863
MAR06625 | ATP + deoxyuridine => ADP + dUMP + H+ | mitochondria | 2.7.1.21 | TK2 | - Closed in the default model.
MAR06626 | dUMP + H2O => deoxyuridine + Pi | mitochondria | 3.1.3.- | NT5C or NT5M | - Closed in the default model.